Pseudomonas_E_sp_S36_bc31_testmultiplegenomes (TheMEMOLab/SalmonMicrobialGenomeAtlas_SMGA): Aminosugar metabolism
Organism: an organism or community that the file does not name
14 reactions and 15 genes.

1. N-Acetylglucosamine-6-Phosphate Deacetylase (AGDC), EC 3.5.1.25
   N-acetyl-D-glucosamine 6-phosphate(2-) + H2O => Acetate + D-Glucosamine 6-phosphate  (cytosol)
   Genes: Pseudomonas_E_sp._S36_bc31__testmultiplegenomes.RAST.CDS.3072

2. Glucosamine-6-Phosphate Deaminase (G6PDA), EC 3.5.99.6
   D-Glucosamine 6-phosphate + H2O => D-Fructose 6-phosphate + Ammonium  (cytosol)
   Genes: Pseudomonas_E_sp._S36_bc31__testmultiplegenomes.RAST.CDS.3073

3. Glutamine-Fructose-6-Phosphate Transaminase (GF6PTA), EC 2.6.1.16
   D-Fructose 6-phosphate + L-glutamine => D-Glucosamine 6-phosphate + L-glutamate  (cytosol)
   Genes: Pseudomonas_E_sp._S36_bc31__testmultiplegenomes.RAST.CDS.4181

4. N-acetylgalactosamine-6-phosphate amidohydrolase (AGDC2)
   N-Acetyl-D-galactosamine 6-phosphate + H2O => Acetate + D-galactosamine-6-phosphate  (cytosol)
   Genes: Pseudomonas_E_sp._S36_bc31__testmultiplegenomes.RAST.CDS.3072

5. Hexosaminidase (AHEXASE3), EC 3.2.1.52
   N,N-diacetylchitobiose + H2O <=> 2 N-acetyl-D-glucosamine  (cytosol)
   Genes: Pseudomonas_E_sp._S36_bc31__testmultiplegenomes.RAST.CDS.72

6. N-Acetylglucosamine 2-Epimerase (ACGAM2E), EC 5.1.3.8
   N-acetyl-D-glucosamine <=> N-acetyl-D-mannosamine  (cytosol)
   Genes: Pseudomonas_E_sp._S36_bc31__testmultiplegenomes.RAST.CDS.5678

7. UDP-N-acetyl-D-glucosamine 2-epimerase (Hydrolysis) (UAG2EMA), EC 3.2.1.183, 5.1.3.14, 5.1.3.7
   H2O + UDP-N-acetyl-alpha-D-glucosamine(2-) <=> N-acetyl-D-mannosamine + H+ + UDP  (cytosol)
   Genes: Pseudomonas_E_sp._S36_bc31__testmultiplegenomes.RAST.CDS.1793

8. CDPglucose 4,6-hydro-lyase (CDPGHL)
   CDPglucose => CDP-4-dehydro-6-deoxy-D-glucose + H2O  (cytosol)
   Genes: Pseudomonas_E_sp._S36_bc31__testmultiplegenomes.RAST.CDS.2536

9. UDP-N-Acetylglucosamine Diphosphorylase (UAGDP), EC 2.7.7.23
   N-Acetyl-D-glucosamine 1-phosphate + H+ + UTP => Diphosphate + UDP-N-acetyl-alpha-D-glucosamine(2-)  (cytosol)
   Genes: Pseudomonas_E_sp._S36_bc31__testmultiplegenomes.RAST.CDS.4179 and Pseudomonas_E_sp._S36_bc31__testmultiplegenomes.RAST.CDS.4179

10. UDP-N-acetylglucosamine 2-epimerase (UAG2E), EC 5.1.3.14
   UDP-N-acetyl-alpha-D-glucosamine(2-) <=> UDP-N-acetyl-D-mannosamine  (cytosol)
   Genes: Pseudomonas_E_sp._S36_bc31__testmultiplegenomes.RAST.CDS.1793

11. beta-1,4-N-acetylmannosaminyltransferase (UACMAMAT)
   UDP-N-acetyl-D-mannosamine + Undecaprenyl diphospho N-acetyl-glucosamine <=> N-Acetyl-beta-D-mannosaminyl-1,4-N-acetyl-D- glucosaminyldiphosphoundecaprenol + H+ + UDP  (cytosol)
   Genes: Pseudomonas_E_sp._S36_bc31__testmultiplegenomes.RAST.CDS.1091

12. UDP-N-acetyl-D-mannosamine oxidoreductase (UACMAMO), EC 1.1.1.336
   H2O + 2 NAD+ + UDP-N-acetyl-D-mannosamine => 3 H+ + 2 NADH + UDP-N-acetyl-D-mannosaminouronate  (cytosol)
   Genes: Pseudomonas_E_sp._S36_bc31__testmultiplegenomes.RAST.CDS.1792

13. UDP-N-acetylglucosamine acyltransferase (UAGAAT), EC 2.3.1.129
   (R)-3-Hydroxytetradecanoyl-[acyl-carrier protein] + UDP-N-acetyl-alpha-D-glucosamine(2-) <=> acyl carrier protein + UDP-3-O-(3-hydroxytetradecanoyl)-N-acetylglucosamine  (cytosol)
   Genes: Pseudomonas_E_sp._S36_bc31__testmultiplegenomes.RAST.CDS.2959 or (Pseudomonas_E_sp._S36_bc31__testmultiplegenomes.RAST.CDS.3686 or Pseudomonas_E_sp._S36_bc31__testmultiplegenomes.RAST.CDS.6024 or Pseudomonas_E_sp._S36_bc31__testmultiplegenomes.RAST.CDS.3687)

14. UDP-N-acetylglucosamine 1-carboxyvinyltransferase (EC 2.5.1.7) (UAGCVT_r)
   Phosphoenolpyruvate + UDP-N-acetyl-alpha-D-glucosamine(2-) <=> phosphate + UDP-N-acetyl-3-O-(1-carboxyvinyl)-D-glucosamine  (cytosol)
   Genes: Pseudomonas_E_sp._S36_bc31__testmultiplegenomes.RAST.CDS.3222